Plasmodium berghei ANKA_GCF_900002375.2.seed (wupeng1998/PEAR): Glycine, serine and threonine metabolism
Organism: Plasmodium berghei ANKA
14 reactions and 4 genes.
The model file names no subsystems; reactions are grouped by the subsystem or pathway that their identifiers have in BiGG, VMH, KEGG or MetaCyc, so a group may be only a fragment of its pathway.

1. dihydrolipoylprotein:NAD+ oxidoreductase, EC 1.8.1.4
   NAD + Dihydrolipolprotein ⇌ NADH + H+ + Lipoylprotein  (cytosol)
   Genes: XP_034420894.1

2. Glycine:2-oxoglutarate aminotransferase, EC 2.6.1.4, 2.6.1.44
   L-Glutamate + Glyoxalate → 2-Oxoglutarate + Glycine  (cytosol)

3. 5,10-Methylenetetrahydrofolate:glycine hydroxymethyltransferase, EC 2.1.2.1
   H2O + Glycine + 5-10-Methylenetetrahydrofolate ⇌ L-Serine + Tetrahydrofolate  (cytosol)
   Genes: XP_034424327.1

4. L-serine hydro-lyase [adding 1-C-(indol-3-yl)glycerol 3-phosphate; L-tryptophan and glyceraldehyde-3-phosphate-forming], EC 4.2.1.20
   L-Serine + Indoleglycerol phosphate → H2O + L-Tryptophan + Glyceraldehyde3-phosphate  (cytosol)

5. L-serine hydro-lyase (adding homocysteine; L-cystathionine-forming), EC 4.2.1.22
   L-Serine + Homocysteine → (2R)-2-azaniumyl-4-{[(2R)-2-azaniumyl-2-carboxylatoethyl]sulfanyl}butanoate + H2O  (cytosol)

6. CYSTAGLY-RXN
   H2O + (2R)-2-azaniumyl-4-{[(2R)-2-azaniumyl-2-carboxylatoethyl]sulfanyl}butanoate → NH3 + L-Cysteine + 2-Oxobutyrate  (cytosol)

7. Succinyl-CoA:glycine C-succinyl-transferase(decarboxylating), EC 2.3.1.37
   Glycine + H+ + Succinyl-CoA → CoA + CO2 + 5-Aminolevulinate  (cytosol)
   Genes: XP_034424419.1

8. ATP:L-homoserine O-phosphotransferase, EC 2.7.1.39
   L-Homoserine + ATP → O-Phospho-L-homoserine + ADP + H+  (cytosol)

9. O-phospho-L-homoserine phosphate-lyase (adding water;L-threonine-forming), EC 4.2.3.1, 4.2.99.2
   H2O + O-Phospho-L-homoserine → Phosphate + L-Threonine  (cytosol)

10. L-threonine acetaldehyde-lyase (glycine-forming), EC 4.1.2.5
   L-Threonine → Glycine + Acetaldehyde  (cytosol)

11. L-Homoserine:NADP+ oxidoreductase, EC 1.1.1.3
   NADP + L-Homoserine → NADPH + H+ + L-Aspartate4-semialdehyde  (cytosol)

12. 3-Phospho-D-glycerate:NAD+ 2-oxidoreductase, EC 1.1.1.95
   NAD + 3-Phosphoglycerate → 3-Phosphonooxypyruvate + NADH + H+  (cytosol)

13. 3-Phosphoserine:2-oxoglutarate aminotransferase, EC 2.6.1.52
   L-Glutamate + 3-Phosphonooxypyruvate → 2-Oxoglutarate + phosphoserine  (cytosol)

14. O-phospho-L-serine phosphohydrolase, EC 3.1.3.3
   H2O + phosphoserine → Phosphate + L-Serine  (cytosol)
   Genes: XP_034420366.1